Exchange and demand reactions in Ligilactobacillus salivarius
Subsystem of Lactobacillus salivarius strain KLW005 (Tjmoutinho/Lactobacillus), a genome-scale metabolic model of Ligilactobacillus salivarius. It holds 86 reactions.

Boundary reactions, extracellular, both ways: H+; L-methionine R-oxide; Pb; Glycine; L-alanylglycine; ala-L-Thr-L; ala-L-glu-L; Salicin; Cd2+; GLUM; D-Fructose; H2O; L-Glutamate; Na+; Cu2+; Glycerol-3-phosphate; D-Mannitol; Cys-Gly; GLCN; NH3; Maltose; Glycerol; Gly-Met; Phosphate; L-Methionine; Zn2+; ala-L-asp-L; Sucrose; Dulcose; Gly-Phe; D-Serine; L-Serine; D-Methionine; N-Acetyl-D-glucosamine; Gly-Cys; Ursin; XAN; Gly-Gln; Riboflavin; Sorbitol; D-Alanine; Mg; L-Malate; D-Mannose; L-Lysine; Gly-Tyr; fe3; Mn2+; Co2+; L-Methionine S-oxide; 2-Oxoglutarate; Hg2+; Ala-Leu; gly-asp-L; D-Glucose; TRHL; HYXN; gly-pro-L; Gly-Leu; BIOT; O2; gly-glu-L; Ala-Gln; Uracil; met-L-ala-L; gly-asn-L; K+; Ala-His; CELB; CO2; Ca2+; Menaquinone 7; Cl-; L-Tryptophan; Heme; Folate; PAN; Nicotinamide ribonucleotide; L-Isoleucine; Thiamin; ocdca; Sulfate; Spermidine; L-Valine; Lanosterol.

Boundary reactions, cytosol, both ways: Biomass.